The Consensus Genome-Scale Metabolic Model of Yeast (hongzhonglu/digital_cell_course): Starch and sucrose metabolism
Organism: Saccharomyces cerevisiae S288C
11 reactions and 24 genes.

reaction | equation | compartment | EC | gene rule | PMID
r_0005: 1,3-beta-glucan synthase | UDP-D-glucose [cytoplasm] → (1->3)-beta-D-glucan [cell envelope] + H+ [cytoplasm] + UDP [cytoplasm] | several | 2.4.1.34 | (RHO1 [YPR165W] and FKS1 [YLR342W]) or (RHO1 [YPR165W] and GSC2 [YGR032W]) or (RHO1 [YPR165W] and FKS3 [YMR306W]) | 7649185
r_0006: 1,6-beta-glucan synthase | UDP-D-glucose [cytoplasm] → (1->6)-beta-D-glucan [cell envelope] + H+ [cytoplasm] + UDP [cytoplasm] | several | - | SKN1 [YGR143W] or KRE6 [YPR159W] | 8321211
r_0193: alpha,alpha-trehalase | H2O + trehalose → 2 D-glucose | vacuole | 3.2.1.28 | ATH1 [YPR026W] or NTH2 [YBR001C] | -
r_0195: alpha,alpha-trehalose-phosphate synthase (UDP-forming) | D-glucose 6-phosphate + UDP-D-glucose → alpha,alpha-trehalose 6-phosphate + H+ + UDP | cytoplasm | 2.4.1.15, 3.1.3.12 | (TPS1 [YBR126C] and TPS2 [YDR074W] and TSL1 [YML100W]) or (TPS1 [YBR126C] and TPS2 [YDR074W] and TPS3 [YMR261C]) | 21623372
r_1051: trehalose-phosphatase | alpha,alpha-trehalose 6-phosphate + H2O → phosphate + trehalose | cytoplasm | 2.4.1.15, 3.1.3.12 | (TPS1 [YBR126C] and TPS2 [YDR074W] and TSL1 [YML100W]) or (TPS1 [YBR126C] and TPS2 [YDR074W] and TPS3 [YMR261C]) | 21623372
r_0194: alpha,alpha-trehalase | H2O + trehalose → 2 D-glucose | cytoplasm | 3.2.1.28 | NTH1 [YDR001C] | 8764988
r_0370: exo-1,3-beta-glucan glucohydrase | (1->3)-beta-D-glucan + H2O → D-glucose | extracellular | 3.2.1.58, 3.2.1.6 | EXG2 [YDR261C] or BGL2 [YGR282C] or EXG1 [YLR300W] or DSE4 [YNR067C] or SPR1 [YOR190W] | 8458852
r_0510: glycogen (starch) synthase | UDP-D-glucose → glycogen + H+ + UDP | cytoplasm | 2.4.1.11, 2.4.1.186 | (GSY1 [YFR015C] and GLG2 [YJL137C]) or (GSY1 [YFR015C] and GLG1 [YKR058W]) or (GLG2 [YJL137C] and GSY2 [YLR258W]) or (GLG1 [YKR058W] and GSY2 [YLR258W]) | 8900126
r_0463: glucan 1,4-alpha-glucosidase | glycogen + H2O → D-glucose | cytoplasm | 2.4.1.25, 3.2.1.33 | GDB1 [YPR184W] | 11094287
r_0511: glycogen phosphorylase | glycogen + phosphate → D-glucose 1-phosphate | cytoplasm | 2.4.1.1 | GPH1 [YPR160W] | -
r_4378: alpha-glucosidase | H2O + 6-O-alpha-D-glucopyranosyl-D-fructofuranose → D-fructose + D-glucose | cytoplasm | 3.2.1.20 | - | -